A KEGG organism pathway
Organism: Paenibacillus lycopersici (Prokaryotes > Bacteria > Bacilli > Paenibacillus) (part 2 of 3)
The steps and any description are KEGG's general ones. This genome's genes are matched to them by orthology.

[Reaction sequence 16 (genes listed for only part of it)]
Step 1: Ammonia <=> L-Glutamine. ATP + L-Glutamate + Ammonia <=> ADP + Orthophosphate + L-Glutamine (R00253, EC 6.3.1.2). Catalysed by glutamine synthetase: glnA (GXP70_09060), glnA (GXP70_18320).
Step 2: L-Glutamine <=> Carbamoyl phosphate. 2 ATP + L-Glutamine + HCO3- + H2O <=> 2 ADP + Orthophosphate + L-Glutamate + Carbamoyl phosphate (R00575, EC 6.3.5.5). Catalysed by carbamoyl-phosphate synthase large subunit: carB (GXP70_10780); carbamoyl-phosphate synthase small subunit: carA (GXP70_10775).
Step 3: Carbamoyl phosphate <=> L-Citrulline. Carbamoyl phosphate + L-Ornithine <=> Orthophosphate + L-Citrulline (R01398, EC 2.1.3.3). Catalysed by ornithine carbamoyltransferase: GXP70_25280, argF (GXP70_27975).
Step 4: L-Citrulline <=> N-(L-Arginino)succinate. ATP + L-Citrulline + L-Aspartate <=> AMP + Diphosphate + N-(L-Arginino)succinate (R01954, EC 6.3.4.5). Catalysed by argininosuccinate synthase: GXP70_27970.
Step 5: N-(L-Arginino)succinate <=> L-Arginine. N-(L-Arginino)succinate <=> Fumarate + L-Arginine (R01086, EC 4.3.2.1). Catalysed by argininosuccinate lyase: argH (GXP70_27965).
Step 6: L-Arginine <=> CO2 + Ammonia. Reaction R13308. No gene is listed for this step.

[Reaction sequence 17 (genes listed for only part of it)]
Step 1: Acetyl-CoA + Oxaloacetate <=> Citrate. Citrate + CoA <=> Acetyl-CoA + H2O + Oxaloacetate (R00351, EC 2.3.3.5). Catalysed by 2-methylcitrate synthase: GXP70_05765, citZ (GXP70_09380).
Step 2: Citrate <=> cis-Aconitate. Citrate <=> cis-Aconitate + H2O (R01325, EC 4.2.1.3). Catalysed by aconitate hydratase A / 2-methylisocitrate dehydratase: acnA (GXP70_04395).
Step 3: cis-Aconitate <=> Isocitrate. Isocitrate <=> cis-Aconitate + H2O (R01900, EC 4.2.1.3). Catalysed by aconitate hydratase A / 2-methylisocitrate dehydratase: acnA.
Step 4: Isocitrate <=> Glyoxylate. Reaction R00479. No gene is listed for this step.
Step 5: Acetyl-CoA + Glyoxylate => (S)-Malate. Reaction R00472 or R00473 then R10612. No gene is listed for this step.
Step 6: (S)-Malate <=> Oxaloacetate. (S)-Malate + NAD+ <=> Oxaloacetate + NADH + H+ (R00342, EC 1.1.1.37). Catalysed by malate dehydrogenase: mdh (GXP70_09390).

[Reaction sequence 18]
Step 1: Chorismate <=> Prephenate (R01715, EC 5.4.99.5). Catalysed by chorismate mutase: GXP70_25310; chorismate mutase: aroH (GXP70_11750); chorismate mutase: GXP70_20110.
Step 2: Prephenate <=> Phenylpyruvate. Prephenate <=> Phenylpyruvate + H2O + CO2 (R01373, EC 4.2.1.51). Catalysed by prephenate dehydratase: pheA (GXP70_20095).
Step 3: Phenylpyruvate <=> L-Phenylalanine. L-Phenylalanine + 2-Oxoglutarate <=> Phenylpyruvate + L-Glutamate (R00694, EC 2.6.1.9). Catalysed by histidinol-phosphate aminotransferase: GXP70_11785, GXP70_20865.

[Reaction sequence 19 (genes listed for only part of it)]
Step 1: D-Glucose 1-phosphate <=> ADP-glucose. ATP + D-Glucose 1-phosphate <=> Diphosphate + ADP-glucose (R00948, EC 2.7.7.27). Catalysed by glucose-1-phosphate adenylyltransferase: GXP70_05370, glgD (GXP70_19190), GXP70_19195.
Step 2: ADP-glucose <=> Amylose. ADP-glucose + Amylose <=> ADP + Amylose (R02421, EC 2.4.1.21). Catalysed by starch synthase: glgA (GXP70_19185).
Step 3: Amylose <=> Starch (R02110, EC 2.4.1.18). Catalysed by 1,4-alpha-glucan branching enzyme: glgB (GXP70_19200).
Step 4: Starch <=> Maltodextrin. Reaction R11261. No gene is listed for this step.
Step 5: Maltodextrin <=> 1-alpha-D-[(1->4)-alpha-D-Glucosyl](n-1)-alpha-D-glucopyranoside. Reaction R01824. No gene is listed for this step.
Step 6: 1-alpha-D-[(1->4)-alpha-D-Glucosyl](n-1)-alpha-D-glucopyranoside <=> alpha,alpha-Trehalose. Reaction R11256. No gene is listed for this step.

[Further reactions]
3-Oxo-OPC8-CoA <=> OPC6-CoA. OPC6-CoA + Acetyl-CoA <=> CoA + 3-Oxo-OPC8-CoA (R07891, EC 2.3.1.16). Catalysed by acetyl-CoA acyltransferase: GXP70_04095.
3-Oxo-OPC6-CoA <=> OPC4-CoA. OPC4-CoA + Acetyl-CoA <=> CoA + 3-Oxo-OPC6-CoA (R07895, EC 2.3.1.16). Catalysed by acetyl-CoA acyltransferase: GXP70_04095.
3-Oxo-OPC4-CoA <=> (+)-7-Isojasmonic acid CoA. (+)-7-Isojasmonic acid CoA + Acetyl-CoA <=> CoA + 3-Oxo-OPC4-CoA (R07899, EC 2.3.1.16). Catalysed by acetyl-CoA acyltransferase: GXP70_04095.
Acetyl-CoA <=> Acetoacetyl-CoA. 2 Acetyl-CoA <=> CoA + Acetoacetyl-CoA (R00238, EC 2.3.1.16, 2.3.1.9). Catalysed by acetyl-CoA C-acetyltransferase: GXP70_05745; acetyl-CoA acyltransferase: GXP70_04095.
trans-Anhydromevalonate 5-phosphate <=> Isopentenyl phosphate. trans-Anhydromevalonate 5-phosphate <=> Isopentenyl phosphate + CO2 (R12895, EC 4.1.1.126). Catalysed by flavin prenyltransferase: GXP70_11715.
1,4-Dihydroxy-2-naphthoyl-CoA <=> 1,4-Dihydroxy-2-naphthoate. 1,4-Dihydroxy-2-naphthoyl-CoA + H2O <=> 1,4-Dihydroxy-2-naphthoate + CoA (R07262, EC 3.1.2.28). Catalysed by 1,4-dihydroxy-2-naphthoyl-CoA hydrolase: GXP70_00245.
2-Phosphoglycolate <=> Glycolate. 2-Phosphoglycolate + H2O <=> Glycolate + Orthophosphate (R01334, EC 3.1.3.18). Catalysed by phosphoglycolate phosphatase: GXP70_09265, GXP70_11275, GXP70_24445, GXP70_26590.
Glycolate + Oxygen <=> Glyoxylate + Hydrogen peroxide (R00475, EC 1.1.3.15). Catalysed by glycolate dehydrogenase FAD-linked subunit: GXP70_06195; glycolate dehydrogenase iron-sulfur subunit: GXP70_06200.
Hydrogen peroxide <=> Oxygen. 2 Hydrogen peroxide <=> Oxygen + 2 H2O (R00009, EC 1.11.1.6). Catalysed by catalase: GXP70_00305, GXP70_29260.
Glyoxylate + L-Glutamate <=> 2-Oxoglutarate + Glycine. Glycine + 2-Oxoglutarate <=> Glyoxylate + L-Glutamate (R00372, EC 2.6.1.-). Catalysed by 2-aminoadipate transaminase: GXP70_09085.
Glycine <=> L-Serine. 5,10-Methylenetetrahydrofolate + Glycine + H2O <=> Tetrahydrofolate + L-Serine (R00945, EC 2.1.2.1). Catalysed by glycine hydroxymethyltransferase: GXP70_28515.
Hydroxypyruvate <=> D-Glycerate. D-Glycerate + NAD+ <=> Hydroxypyruvate + NADH + H+ (R01388, EC 1.1.1.29). Catalysed by glycerate dehydrogenase: GXP70_12055.
Glycine <=> Ammonia. Glycine + Tetrahydrofolate + NAD+ <=> 5,10-Methylenetetrahydrofolate + Ammonia + CO2 + NADH + H+ (R01221, EC 1.4.1.27). Catalysed by dihydrolipoyl dehydrogenase: lpdA (GXP70_11300), lpdA (GXP70_17865).
Demethylmenaquinol <=> Menaquinol. Demethylmenaquinol + S-Adenosyl-L-methionine <=> Menaquinol + S-Adenosyl-L-homocysteine (R09736, EC 2.1.1.163). Catalysed by demethylmenaquinone methyltransferase / 2-methoxy-6-polyprenyl-1,4-benzoquinol methylase: GXP70_11705.
4-Hydroxybenzoate + all-trans-Polyprenyl diphosphate <=> 4-Hydroxy-3-polyprenylbenzoate. all-trans-Polyprenyl diphosphate + 4-Hydroxybenzoate <=> 4-Hydroxy-3-polyprenylbenzoate + Diphosphate (R05000, EC 2.5.1.39). Catalysed by 4-hydroxybenzoate polyprenyltransferase: ubiA (GXP70_11710).
4-Hydroxy-3-polyprenylbenzoate <=> 2-Polyprenylphenol. 2-Polyprenylphenol + CO2 <=> 4-Hydroxy-3-polyprenylbenzoate (R04985, EC 4.1.1.98). Catalysed by 4-hydroxy-3-polyprenylbenzoate decarboxylase: GXP70_12030; flavin prenyltransferase: GXP70_11715.
2-Methoxy-6-all-trans-polyprenyl-1,4-benzoquinol <=> 5-Methoxy-2-methyl-3-(all-trans-polyprenyl)benzene-1,4-diol. S-Adenosyl-L-methionine + 2-Methoxy-6-all-trans-polyprenyl-1,4-benzoquinol <=> S-Adenosyl-L-homocysteine + 5-Methoxy-2-methyl-3-(all-trans-polyprenyl)benzene-1,4-diol (R09737, EC 2.1.1.201). Catalysed by demethylmenaquinone methyltransferase / 2-methoxy-6-polyprenyl-1,4-benzoquinol methylase: GXP70_11705.
D-Fructose 6-phosphate <=> D-Mannose 6-phosphate. D-Mannose 6-phosphate <=> D-Fructose 6-phosphate (R00772, EC 5.3.1.8). Catalysed by mannose-6-phosphate isomerase: GXP70_23965.
D-Mannose 1-phosphate <=> GDP-mannose. GTP + D-Mannose 1-phosphate <=> Diphosphate + GDP-mannose (R00885, EC 2.7.7.13). Catalysed by mannose-1-phosphate guanylyltransferase: GXP70_01670.
L-Galactose <=> L-Galactono-1,4-lactone. L-Galactose + NAD+ <=> L-Galactono-1,4-lactone + NADH + H+ (R07675, EC 1.1.1.122). Catalysed by D-threo-aldose 1-dehydrogenase: GXP70_02375, GXP70_23480.
Anthraniloyl-CoA <=> 2-Methylquinolin-4-ol. Anthraniloyl-CoA + 2 Malonyl-CoA <=> 2-Methylquinolin-4-ol + 3 CO2 + 3 CoA (R12049, EC 2.3.1.-). Catalysed by acyl carrier protein: acpP (GXP70_12155), GXP70_19525, GXP70_28035.
Indoleglycerol phosphate <=> Indole. Indoleglycerol phosphate <=> Indole + D-Glyceraldehyde 3-phosphate (R02340, EC 4.2.1.20). Catalysed by tryptophan synthase alpha chain: GXP70_11780; tryptophan synthase beta chain: trpB.
L-Methionine <=> S-Adenosyl-L-methionine. Orthophosphate + Diphosphate + S-Adenosyl-L-methionine <=> ATP + L-Methionine + H2O (R00177, EC 2.5.1.6). Catalysed by S-adenosylmethionine synthetase: GXP70_28250.
Fe-coproporphyrin III <=> Heme. Fe-coproporphyrin III + 2 Hydrogen peroxide <=> Heme + 2 CO2 + 4 H2O (R11522, EC 1.3.98.5). Catalysed by hydrogen peroxide-dependent heme synthase: GXP70_08790.
L-Arogenate <=> L-Phenylalanine. L-Arogenate <=> L-Phenylalanine + H2O + CO2 (R00691, EC 4.2.1.51). Catalysed by prephenate dehydratase: pheA.
4,4'-Diaponeurosporenic acid <=> Glucosyl-4,4'-diaponeurosporenoate (R07655, EC 2.4.1.-). Catalysed by 4,4'-diaponeurosporenoate glycosyltransferase: GXP70_02640.
trans,trans-Farnesyl diphosphate <=> di-trans,poly-cis-Undecaprenyl diphosphate. trans,trans-Farnesyl diphosphate + 8 Isopentenyl diphosphate <=> di-trans,poly-cis-Undecaprenyl diphosphate + 8 Diphosphate (R06447, EC 2.5.1.31). Catalysed by undecaprenyl diphosphate synthase: uppS (GXP70_02700), GXP70_12755.
trans,trans-Farnesyl diphosphate <=> all-trans-Heptaprenyl diphosphate. trans,trans-Farnesyl diphosphate + 4 Isopentenyl diphosphate <=> all-trans-Heptaprenyl diphosphate + 4 Diphosphate (R09247, EC 2.5.1.30). Catalysed by heptaprenyl diphosphate synthase component 1: GXP70_11700; heptaprenyl diphosphate synthase component 2: GXP70_11725.
Acyl-carrier protein + Malonyl-CoA <=> Malonyl-[acyl-carrier protein]. Malonyl-CoA + Acyl-carrier protein <=> CoA + Malonyl-[acyl-carrier protein] (R01626, EC 2.3.1.39). Catalysed by [acyl-carrier-protein] S-malonyltransferase: fabD (GXP70_12145).
Acetyl-CoA <=> Malonyl-CoA. ATP + Acetyl-CoA + HCO3- <=> ADP + Orthophosphate + Malonyl-CoA (R00742, EC 6.4.1.2). Catalysed by acetyl-CoA carboxylase, biotin carboxylase subunit: accC (GXP70_11190); acetyl-CoA carboxylase carboxyl transferase subunit alpha: GXP70_09340; acetyl-CoA carboxylase carboxyl transferase subunit beta: GXP70_09335; acetyl-CoA carboxylase biotin carboxyl carrier protein: accB (GXP70_11185).
Acetaldehyde <=> Acetate. Acetaldehyde + NAD+ + H2O <=> Acetate + NADH + H+ (R00710, EC 1.2.1.3). Catalysed by aldehyde dehydrogenase (NAD+): GXP70_14110, GXP70_22655.
Acetate <=> Acetyl-CoA. ATP + Acetate + CoA <=> AMP + Diphosphate + Acetyl-CoA (R00235, EC 6.2.1.1). Catalysed by acetyl-CoA synthetase: GXP70_13705, acsA (GXP70_19050).
Propanoyl-CoA + Acetyl-CoA <=> 2-Methylacetoacetyl-CoA. Propanoyl-CoA + Acetyl-CoA <=> CoA + 2-Methylacetoacetyl-CoA (R00927, EC 2.3.1.16). Catalysed by acetyl-CoA acyltransferase: GXP70_04095.
cis-beta-D-Glucosyl-2-hydroxycinnamate <=> cis-2-Hydroxycinnamate. cis-beta-D-Glucosyl-2-hydroxycinnamate + H2O <=> cis-2-Hydroxycinnamate + D-Glucose (R04998, EC 3.2.1.21). Catalysed by beta-glucosidase: GXP70_22290, GXP70_28735.
Malonyl-CoA <=> Dodecanoyl-[acyl-carrier protein]. Malonyl-CoA + Acetyl-CoA <=> Dodecanoyl-[acyl-carrier protein] (R11671). Catalysed by 3-oxoacyl-[acyl-carrier protein] reductase: GXP70_00200, GXP70_08715, GXP70_09880, fabG (GXP70_12150), GXP70_12915, GXP70_13680, GXP70_19520, GXP70_22115, GXP70_27040, GXP70_29300; enoyl-[acyl-carrier protein] reductase I: fabI (GXP70_04425); [acyl-carrier-protein] S-malonyltransferase: fabD.
Glycerone phosphate <=> sn-Glycerol 1-phosphate. sn-Glycerol 1-phosphate + NAD+ <=> Glycerone phosphate + NADH + H+ (R05679, EC 1.1.1.261). Catalysed by glycerol-1-phosphate dehydrogenase [NAD(P)+]: GXP70_23130.
sn-Glycerol 1-phosphate <=> Heptaprenylglyceryl phosphate. sn-Glycerol 1-phosphate + all-trans-Heptaprenyl diphosphate <=> Heptaprenylglyceryl phosphate + Diphosphate (R12699, EC 2.5.1.-). Catalysed by heptaprenylglyceryl phosphate synthase: GXP70_27885.
Heptaprenylglycerol <=> Diacetylheptaprenylglycerol. Heptaprenylglycerol + 2 Acetyl-CoA <=> Diacetylheptaprenylglycerol + 2 CoA (R12701, EC 2.3.1.-). Catalysed by heptaprenylglycerol acetyltransferase: GXP70_02150.
Glycerone phosphate <=> sn-Glycerol 1-phosphate. sn-Glycerol 1-phosphate + NADP+ <=> Glycerone phosphate + NADPH + H+ (R05680, EC 1.1.1.261). Catalysed by glycerol-1-phosphate dehydrogenase [NAD(P)+]: GXP70_23130.
Pyruvate <=> Phosphoenolpyruvate. ATP + Pyruvate + H2O <=> AMP + Phosphoenolpyruvate + Orthophosphate (R00199, EC 2.7.9.2). Catalysed by pyruvate, water dikinase: GXP70_27085.
Pyruvate <=> Phosphoenolpyruvate. ATP + Pyruvate <=> ADP + Phosphoenolpyruvate (R00200, EC 2.7.1.40). Catalysed by pyruvate kinase: pyk (GXP70_04150), pyk (GXP70_09345).
Pyruvate <=> Acetyl-CoA. Pyruvate + CoA + NAD+ <=> Acetyl-CoA + CO2 + NADH + H+ (R00209, EC 1.2.1.104). Catalysed by pyruvate dehydrogenase E1 component subunit alpha: pdhA (GXP70_17880); pyruvate dehydrogenase E1 component subunit beta: GXP70_17875; dihydrolipoyl dehydrogenase: lpdA; pyruvate dehydrogenase E2 component (dihydrolipoyllysine-residue acetyltransferase): GXP70_17870.
Pyruvate <=> Acetyl-CoA. 2 Reduced ferredoxin + Acetyl-CoA + CO2 + 2 H+ <=> 2 Oxidized ferredoxin + Pyruvate + CoA (R01196, EC 1.2.7.1, 1.2.7.11). Catalysed by pyruvate ferredoxin oxidoreductase alpha subunit: GXP70_17770; pyruvate ferredoxin oxidoreductase gamma subunit: GXP70_17775; 2-oxoglutarate/2-oxoacid ferredoxin oxidoreductase subunit alpha: GXP70_12985; 2-oxoglutarate/2-oxoacid ferredoxin oxidoreductase subunit beta: GXP70_12990.
4-Coumarate <=> 4-Hydroxystyrene. 4-Coumarate <=> 4-Hydroxystyrene + CO2 (R02952, EC 4.1.1.102). Catalysed by flavin prenyltransferase: GXP70_11715.
Sinapyl alcohol <=> Syringyl lignin (R03919, EC 1.11.1.21). Catalysed by catalase-peroxidase: katG (GXP70_03395).
Dopamine <=> 3,4-Dihydroxyphenylacetaldehyde. Dopamine + H2O + Oxygen <=> 3,4-Dihydroxyphenylacetaldehyde + Ammonia + Hydrogen peroxide (R04300, EC 1.4.3.4). Catalysed by monoamine oxidase: GXP70_13575, GXP70_27170.
L-Tyrosine <=> 3-(4-Hydroxyphenyl)pyruvate. L-Tyrosine + 2-Oxoglutarate <=> 3-(4-Hydroxyphenyl)pyruvate + L-Glutamate (R00734, EC 2.6.1.9). Catalysed by histidinol-phosphate aminotransferase: GXP70_11785, GXP70_20865.
Coniferyl alcohol <=> Guaiacyl lignin (R02596, EC 1.11.1.21). Catalysed by catalase-peroxidase: katG.
4-Coumaryl alcohol <=> p-Hydroxyphenyl lignin (R04007, EC 1.11.1.21). Catalysed by catalase-peroxidase: katG.
Dimethylallyl diphosphate <=> tRNA containing 6-isopentenyladenosine. Dimethylallyl diphosphate + tRNA adenine <=> Diphosphate + tRNA containing 6-isopentenyladenosine (R01122, EC 2.5.1.75). Catalysed by tRNA dimethylallyltransferase: miaA (GXP70_18370).
Dimethylallyl diphosphate <=> 1-Hydroxy-2-methyl-2-butenyl 4-diphosphate. Dimethylallyl diphosphate + 2 Oxidized ferredoxin + H2O <=> 1-Hydroxy-2-methyl-2-butenyl 4-diphosphate + 2 Reduced ferredoxin + 2 H+ (R08210, EC 1.17.7.4). Catalysed by 4-hydroxy-3-methylbut-2-en-1-yl diphosphate reductase: GXP70_09045.
Chorismate <=> 3-[(1-Carboxyvinyl)oxy]benzoate. Chorismate <=> 3-[(1-Carboxyvinyl)oxy]benzoate + H2O (R10666, EC 4.2.1.151). Catalysed by chorismate dehydratase: GXP70_11720.
3-[(1-Carboxyvinyl)oxy]benzoate <=> 6-Amino-6-deoxyfutalosine. S-Adenosyl-L-methionine + 3-[(1-Carboxyvinyl)oxy]benzoate + H2O <=> 6-Amino-6-deoxyfutalosine + L-Methionine + HCO3- (R10667, EC 2.5.1.120). Catalysed by aminodeoxyfutalosine synthase: mqnE (GXP70_08735).
Dehypoxanthine futalosine <=> Cyclic dehypoxanthine futalosine. Dehypoxanthine futalosine + S-Adenosyl-L-methionine <=> Cyclic dehypoxanthine futalosine + 5'-Deoxyadenosine + L-Methionine (R08588, EC 1.21.98.1). Catalysed by cyclic dehypoxanthinyl futalosine synthase: mqnC (GXP70_08975).
Cyclic dehypoxanthine futalosine <=> 1,4-Dihydroxy-6-naphthoate. Cyclic dehypoxanthine futalosine <=> 1,4-Dihydroxy-6-naphthoate + Glycerone (R08589, EC 4.1.99.29). Catalysed by 5,8-dihydroxy-2-naphthoate synthase: GXP70_29125.
Menaquinone <=> Menaquinol. Menaquinone + H+ + NADH <=> Menaquinol + NAD+ (R02964, EC 1.6.5.2). Catalysed by NAD(P)H dehydrogenase (quinone): GXP70_01780, wrbA (GXP70_15665); NAD(P)H dehydrogenase (quinone): GXP70_26750.
Futalosine <=> Dehypoxanthine futalosine. Futalosine + H2O <=> Dehypoxanthine futalosine + Hypoxanthine (R08587, EC 3.2.2.26). Catalysed by futalosine hydrolase: GXP70_29120.
Phylloquinol <=> Phylloquinone. Phylloquinone + NADH + H+ <=> Phylloquinol + NAD+ (R03816, EC 1.6.5.2). Catalysed by NAD(P)H dehydrogenase (quinone): GXP70_01780, wrbA; NAD(P)H dehydrogenase (quinone): GXP70_26750.
L-Valine <=> 3-Methyl-2-oxobutanoic acid. L-Valine + H2O + NAD+ <=> 3-Methyl-2-oxobutanoic acid + Ammonia + NADH + H+ (R01434, EC 1.4.1.9). Catalysed by leucine dehydrogenase: GXP70_22695.
L-Isoleucine <=> (S)-3-Methyl-2-oxopentanoic acid. L-Isoleucine + NAD+ + H2O <=> (S)-3-Methyl-2-oxopentanoic acid + Ammonia + NADH + H+ (R02196, EC 1.4.1.9). Catalysed by leucine dehydrogenase: GXP70_22695.
2-Oxoglutarate <=> Succinyl-CoA. 2 Reduced ferredoxin + Succinyl-CoA + CO2 + 2 H+ <=> 2 Oxidized ferredoxin + 2-Oxoglutarate + CoA (R01197, EC 1.2.7.11, 1.2.7.3). Catalysed by 2-oxoglutarate/2-oxoacid ferredoxin oxidoreductase subunit alpha: GXP70_12985; 2-oxoglutarate/2-oxoacid ferredoxin oxidoreductase subunit beta: GXP70_12990.
2-Oxoglutarate <=> Succinyl-CoA. 2-Oxoglutarate + CoA + NAD+ <=> Succinyl-CoA + CO2 + NADH + H+ (R08549, EC 1.2.1.105). Catalysed by 2-oxoglutarate dehydrogenase E1 component: GXP70_17630; dihydrolipoyl dehydrogenase: lpdA; 2-oxoglutarate dehydrogenase E2 component (dihydrolipoamide succinyltransferase): odhB (GXP70_17625).
L-Glutamate <=> 2-Oxoglutarate. 2 L-Glutamate + NADP+ <=> L-Glutamine + 2-Oxoglutarate + NADPH + H+ (R00114, EC 1.4.1.13). Catalysed by glutamate synthase (NADPH) large chain: gltB (GXP70_08040); glutamate synthase (NADPH) small chain: GXP70_17845.
L-Glutamate <=> L-Glutamyl 5-phosphate. ATP + L-Glutamate <=> ADP + L-Glutamyl 5-phosphate (R00239, EC 2.7.2.11). Catalysed by glutamate 5-kinase: GXP70_18705.
L-Glutamate <=> N-Acetyl-L-glutamate. Acetyl-CoA + L-Glutamate <=> CoA + N-Acetyl-L-glutamate (R00259, EC 2.3.1.1). Catalysed by amino-acid N-acetyltransferase: GXP70_10145, GXP70_15205; glutamate N-acetyltransferase / amino-acid N-acetyltransferase: argJ (GXP70_27990).
N-Acetyl-L-glutamate <=> N-Acetyl-L-glutamate 5-phosphate. ATP + N-Acetyl-L-glutamate <=> ADP + N-Acetyl-L-glutamate 5-phosphate (R02649, EC 2.7.2.8). Catalysed by acetylglutamate kinase: argB (GXP70_27985).
L-Glutamate + L-Aspartate 4-semialdehyde <=> 2-Oxoglutarate + L-2,4-Diaminobutanoate (R06977, EC 2.6.1.76). Catalysed by diaminobutyrate-2-oxoglutarate transaminase: ectB (GXP70_14605).
Uroporphyrinogen I <=> Coproporphyrinogen I. Uroporphyrinogen I <=> Coproporphyrinogen I + 4 CO2 (R04972, EC 4.1.1.37). Catalysed by uroporphyrinogen decarboxylase: hemE.
Coproporphyrinogen III <=> Coproporphyrin III. Coproporphyrinogen III + 3 Oxygen <=> Coproporphyrin III + 3 Hydrogen peroxide (R04178, EC 1.3.3.15). Catalysed by protoporphyrinogen/coproporphyrinogen III oxidase: hemG.
Heme <=> Heme O. Heme + H2O + trans,trans-Farnesyl diphosphate <=> Heme O + Diphosphate (R07411, EC 2.5.1.141). Catalysed by heme o synthase: cyoE (GXP70_08635).
Heme O <=> Heme A. Heme O + H2O + 2 Acceptor <=> Heme A + 2 Reduced acceptor (R07412, EC 1.17.99.9). Catalysed by heme a synthase: GXP70_08705.
Heme <=> 5-Oxo-delta-bilirubin. Heme + 5 Reduced acceptor + 4 Oxygen <=> 5-Oxo-delta-bilirubin + Fe2+ + Formaldehyde + 5 Acceptor + 4 H2O (R10468, EC 1.14.99.48). Catalysed by heme oxygenase (staphylobilin-producing): GXP70_25260.
Heme <=> Biliverdin-IX-delta. Heme + 3 Reduced acceptor + 3 Oxygen <=> Biliverdin-IX-delta + CO + Fe2+ + 3 Acceptor + 3 H2O (R11816, EC 1.14.99.58). Catalysed by heme oxygenase (biliverdin-IX-beta and delta-forming): GXP70_20665.
3-Phospho-D-glycerate <=> 3-Phospho-D-glyceroyl phosphate. ATP + 3-Phospho-D-glycerate <=> ADP + 3-Phospho-D-glyceroyl phosphate (R01512, EC 2.7.2.3). Catalysed by phosphoglycerate kinase: GXP70_02265.
3-Phospho-D-glycerate <=> 3-Phosphonooxypyruvate. 3-Phospho-D-glycerate + NAD+ <=> 3-Phosphonooxypyruvate + NADH + H+ (R01513, EC 1.1.1.95). Catalysed by D-3-phosphoglycerate dehydrogenase / 2-oxoglutarate reductase: GXP70_11530.
L-Serine <=> Pyruvate. L-Serine <=> Pyruvate + Ammonia (R00220, EC 4.3.1.17, 4.3.1.19). Catalysed by L-serine dehydratase: sdaAA (GXP70_21020), sdaAB (GXP70_21025); threonine dehydratase: ilvA (GXP70_04030).
L-Serine <=> O-Phospho-L-serine. O-Phospho-L-serine + H2O <=> L-Serine + Orthophosphate (R00582, EC 3.1.3.3). Catalysed by phosphoserine phosphatase: GXP70_18000.
O-Phospho-L-serine <=> 3-Phosphonooxypyruvate. O-Phospho-L-serine + 2-Oxoglutarate <=> 3-Phosphonooxypyruvate + L-Glutamate (R04173, EC 2.6.1.52). Catalysed by phosphoserine aminotransferase: serC (GXP70_09065), serC (GXP70_16520).
L-Cystathionine <=> L-Homocysteine. L-Cystathionine + H2O <=> L-Homocysteine + Ammonia + Pyruvate (R01286, EC 4.4.1.13). Catalysed by cysteine-S-conjugate beta-lyase: GXP70_08970.
L-Homocysteine <=> L-Methionine. 5-Methyltetrahydrofolate + L-Homocysteine <=> Tetrahydrofolate + L-Methionine (R00946, EC 2.1.1.13). Catalysed by 5-methyltetrahydrofolate--homocysteine methyltransferase: metH (GXP70_17990); methionine synthase / methylenetetrahydrofolate reductase (NADH): GXP70_18855.
2-(2'-Methylthio)ethylmalic acid <=> 3-(2'-Methylthio)ethylmalic acid (R08620, EC 4.2.1.170). Catalysed by 3-isopropylmalate/(R)-2-methylmalate dehydratase large subunit: leuC.
2-Oxo-5-methylthiopentanoic acid <=> Homomethionine. 2-Oxo-5-methylthiopentanoic acid + L-Amino acid <=> Homomethionine + 2-Oxo acid (R08622, EC 2.6.1.-). Catalysed by branched-chain amino acid aminotransferase: GXP70_13560.
L-Homocysteine <=> L-Methionine. 5-Methyltetrahydropteroyltri-L-glutamate + L-Homocysteine <=> Tetrahydropteroyltri-L-glutamate + L-Methionine (R04405, EC 2.1.1.14). Catalysed by 5-methyltetrahydropteroyltriglutamate--homocysteine methyltransferase: metE (GXP70_00395).
D-Glycerate <=> 2-Phospho-D-glycerate. D-Glycerate + ATP <=> 2-Phospho-D-glycerate + ADP (R08572, EC 2.7.1.165). Catalysed by glycerate 2-kinase: GXP70_17010.
2-Phospho-D-glycerate <=> Phosphoenolpyruvate. 2-Phospho-D-glycerate <=> Phosphoenolpyruvate + H2O (R00658, EC 4.2.1.11). Catalysed by enolase 1/2/3: eno (GXP70_02280).
2-Phospho-D-glycerate <=> 3-Phospho-D-glycerate (R01518, EC 5.4.2.11, 5.4.2.12). Catalysed by 2,3-bisphosphoglycerate-dependent phosphoglycerate mutase: GXP70_04040, gpmA (GXP70_07815); 2,3-bisphosphoglycerate-independent phosphoglycerate mutase: GXP70_02275; 2,3-bisphosphoglycerate-dependent phosphoglycerate mutase: GXP70_11805, GXP70_16350.
Ammonia <=> L-Glutamine. L-Glutamine + H2O <=> L-Glutamate + Ammonia (R00256, EC 3.5.1.2, 6.3.5.5). Catalysed by glutaminase: glsA (GXP70_22810); carbamoyl-phosphate synthase large subunit: carB; carbamoyl-phosphate synthase small subunit: carA; phosphoribosylformylglycinamidine synthase subunit PurQ / glutaminase: purQ (GXP70_04575).
L-Proline <=> (S)-1-Pyrroline-5-carboxylate. L-Proline + NAD+ <=> (S)-1-Pyrroline-5-carboxylate + NADH + H+ (R01248, EC 1.5.1.2). Catalysed by pyrroline-5-carboxylate reductase: GXP70_18715.
L-Proline <=> (S)-1-Pyrroline-5-carboxylate. L-Proline + NADP+ <=> (S)-1-Pyrroline-5-carboxylate + NADPH + H+ (R01251, EC 1.5.1.2). Catalysed by pyrroline-5-carboxylate reductase: GXP70_18715.
L-Proline <=> (S)-1-Pyrroline-5-carboxylate. L-Proline + Quinone <=> (S)-1-Pyrroline-5-carboxylate + Hydroquinone (R01253, EC 1.5.5.2). Catalysed by proline dehydrogenase: GXP70_17355.
ATP + Glycerol <=> ADP + sn-Glycerol 3-phosphate (R00847, EC 2.7.1.30). Catalysed by glycerol kinase: glpK (GXP70_21725), glpK (GXP70_25930).
Links D-Glyceraldehyde and D-Glycerate. D-Glyceraldehyde + NAD+ + H2O <=> D-Glycerate + NADH + H+ (R01752, EC 1.2.1.3). Catalysed by aldehyde dehydrogenase (NAD+): GXP70_14110, GXP70_22655.
Links Triacylglycerol and 1,2-Diacyl-sn-glycerol. Triacylglycerol + H2O <=> 1,2-Diacyl-sn-glycerol + Fatty acid (R02250, EC 3.1.1.3). Catalysed by triacylglycerol lipase: GXP70_05995.

The pathway described above: Biosynthesis of secondary metabolites - Paenibacillus lycopersici
KEGG pathway plyc01110
